modelSCE_Humantransferin (edkerk/pcSecYeastSpecies): Reactions with no subsystem (part 105 of 128)
Organism: Saccharomyces cerevisiae S288C
21260 reactions and 874 genes.

- 1934 H2O + 967 ATP + 967 GTP + 55 Ala-tRNA(Ala) + 18 Arg-tRNA(Arg) + 20 Asn-tRNA(Asn) + 22 Asp-tRNA(Asp) + 3 Cys-tRNA(Cys) + 18 Gln-tRNA(Gln) + 34 Glu-tRNA(Glu) + 25 Gly-tRNA(Gly) + 3 His-tRNA(His) + 36 Ile-tRNA(Ile) + 34 Leu-tRNA(Leu) + 39 Lys-tRNA(Lys) + 11 Met-tRNA(Met) + 13 Phe-tRNA(Phe) + 29 Pro-tRNA(Pro) + 46 Ser-tRNA(Ser) + 36 Thr-tRNA(Thr) + 2 Trp-tRNA(Trp) + 9 Tyr-tRNA(Tyr) + 30 Val-tRNA(Val) -> 1934 H+ + 1934 phosphate + 967 ADP + 967 GDP + 55 tRNA(Ala) + 18 tRNA(Arg) + 20 tRNA(Asn) + 22 tRNA(Asp) + 3 tRNA(Cys) + 18 tRNA(Gln) + 34 tRNA(Glu) + 25 tRNA(Gly) + 3 tRNA(His) + 36 tRNA(Ile) + 34 tRNA(Leu) + 39 tRNA(Lys) + 11 tRNA(Met) + 13 tRNA(Phe) + 29 tRNA(Pro) + 46 tRNA(Ser) + 36 tRNA(Thr) + 2 tRNA(Trp) + 9 tRNA(Tyr) + 30 tRNA(Val) + YNL071W_peptide in the cytoplasm. r_YNL071W_peptide_translation, no gene assigned.
- 2310 H2O + 1155 ATP + 1155 GTP + 21 Ala-tRNA(Ala) + 30 Arg-tRNA(Arg) + 35 Asn-tRNA(Asn) + 31 Asp-tRNA(Asp) + 9 Cys-tRNA(Cys) + 27 Gln-tRNA(Gln) + 35 Glu-tRNA(Glu) + 28 Gly-tRNA(Gly) + 9 His-tRNA(His) + 36 Ile-tRNA(Ile) + 72 Leu-tRNA(Leu) + 48 Lys-tRNA(Lys) + 13 Met-tRNA(Met) + 30 Phe-tRNA(Phe) + 27 Pro-tRNA(Pro) + 44 Ser-tRNA(Ser) + 29 Thr-tRNA(Thr) + 4 Trp-tRNA(Trp) + 20 Tyr-tRNA(Tyr) + 29 Val-tRNA(Val) -> 2310 H+ + 2310 phosphate + 1155 ADP + 1155 GDP + 21 tRNA(Ala) + 30 tRNA(Arg) + 35 tRNA(Asn) + 31 tRNA(Asp) + 9 tRNA(Cys) + 27 tRNA(Gln) + 35 tRNA(Glu) + 28 tRNA(Gly) + 9 tRNA(His) + 36 tRNA(Ile) + 72 tRNA(Leu) + 48 tRNA(Lys) + 13 tRNA(Met) + 30 tRNA(Phe) + 27 tRNA(Pro) + 44 tRNA(Ser) + 29 tRNA(Thr) + 4 tRNA(Trp) + 20 tRNA(Tyr) + 29 tRNA(Val) + YNL073W_peptide in the cytoplasm. r_YNL073W_peptide_translation, no gene assigned.
- 1606 H2O + 803 ATP + 803 GTP + 20 Ala-tRNA(Ala) + 17 Arg-tRNA(Arg) + 26 Asn-tRNA(Asn) + 21 Asp-tRNA(Asp) + 11 Cys-tRNA(Cys) + 12 Gln-tRNA(Gln) + 26 Glu-tRNA(Glu) + 26 Gly-tRNA(Gly) + 9 His-tRNA(His) + 31 Ile-tRNA(Ile) + 36 Leu-tRNA(Leu) + 22 Lys-tRNA(Lys) + 13 Met-tRNA(Met) + 17 Phe-tRNA(Phe) + 17 Pro-tRNA(Pro) + 36 Ser-tRNA(Ser) + 15 Thr-tRNA(Thr) + 6 Trp-tRNA(Trp) + 22 Tyr-tRNA(Tyr) + 18 Val-tRNA(Val) -> 1606 H+ + 1606 phosphate + 803 ADP + 803 GDP + 20 tRNA(Ala) + 17 tRNA(Arg) + 26 tRNA(Asn) + 21 tRNA(Asp) + 11 tRNA(Cys) + 12 tRNA(Gln) + 26 tRNA(Glu) + 26 tRNA(Gly) + 9 tRNA(His) + 31 tRNA(Ile) + 36 tRNA(Leu) + 22 tRNA(Lys) + 13 tRNA(Met) + 17 tRNA(Phe) + 17 tRNA(Pro) + 36 tRNA(Ser) + 15 tRNA(Thr) + 6 tRNA(Trp) + 22 tRNA(Tyr) + 18 tRNA(Val) + YNL092W_peptide in the cytoplasm. r_YNL092W_peptide_translation, no gene assigned.
- 2858 H2O + 1429 ATP + 1429 GTP + 35 Ala-tRNA(Ala) + 34 Arg-tRNA(Arg) + 43 Asn-tRNA(Asn) + 33 Asp-tRNA(Asp) + 4 Cys-tRNA(Cys) + 16 Gln-tRNA(Gln) + 22 Glu-tRNA(Glu) + 42 Gly-tRNA(Gly) + 15 His-tRNA(His) + 66 Ile-tRNA(Ile) + 75 Leu-tRNA(Leu) + 35 Lys-tRNA(Lys) + 21 Met-tRNA(Met) + 54 Phe-tRNA(Phe) + 35 Pro-tRNA(Pro) + 75 Ser-tRNA(Ser) + 35 Thr-tRNA(Thr) + 6 Trp-tRNA(Trp) + 22 Tyr-tRNA(Tyr) + 46 Val-tRNA(Val) -> 2858 H+ + 2858 phosphate + 1429 ADP + 1429 GDP + 35 tRNA(Ala) + 34 tRNA(Arg) + 43 tRNA(Asn) + 33 tRNA(Asp) + 4 tRNA(Cys) + 16 tRNA(Gln) + 22 tRNA(Glu) + 42 tRNA(Gly) + 15 tRNA(His) + 66 tRNA(Ile) + 75 tRNA(Leu) + 35 tRNA(Lys) + 21 tRNA(Met) + 54 tRNA(Phe) + 35 tRNA(Pro) + 75 tRNA(Ser) + 35 tRNA(Thr) + 6 tRNA(Trp) + 22 tRNA(Tyr) + 46 tRNA(Val) + YNL101W_peptide in the cytoplasm. r_YNL101W_peptide_translation, no gene assigned.
- 2482 H2O + 1241 ATP + 1241 GTP + 56 Ala-tRNA(Ala) + 33 Arg-tRNA(Arg) + 34 Asn-tRNA(Asn) + 37 Asp-tRNA(Asp) + 9 Cys-tRNA(Cys) + 22 Gln-tRNA(Gln) + 44 Glu-tRNA(Glu) + 38 Gly-tRNA(Gly) + 12 His-tRNA(His) + 35 Ile-tRNA(Ile) + 41 Leu-tRNA(Leu) + 37 Lys-tRNA(Lys) + 10 Met-tRNA(Met) + 23 Phe-tRNA(Phe) + 27 Pro-tRNA(Pro) + 55 Ser-tRNA(Ser) + 30 Thr-tRNA(Thr) + 7 Trp-tRNA(Trp) + 20 Tyr-tRNA(Tyr) + 50 Val-tRNA(Val) -> 2482 H+ + 2482 phosphate + 1241 ADP + 1241 GDP + 56 tRNA(Ala) + 33 tRNA(Arg) + 34 tRNA(Asn) + 37 tRNA(Asp) + 9 tRNA(Cys) + 22 tRNA(Gln) + 44 tRNA(Glu) + 38 tRNA(Gly) + 12 tRNA(His) + 35 tRNA(Ile) + 41 tRNA(Leu) + 37 tRNA(Lys) + 10 tRNA(Met) + 23 tRNA(Phe) + 27 tRNA(Pro) + 55 tRNA(Ser) + 30 tRNA(Thr) + 7 tRNA(Trp) + 20 tRNA(Tyr) + 50 tRNA(Val) + YNL104C_peptide in the cytoplasm. r_YNL104C_peptide_translation, no gene assigned.
- 4738 H2O + 2369 ATP + 2369 GTP + 57 Ala-tRNA(Ala) + 63 Arg-tRNA(Arg) + 63 Asn-tRNA(Asn) + 69 Asp-tRNA(Asp) + 14 Cys-tRNA(Cys) + 41 Gln-tRNA(Gln) + 71 Glu-tRNA(Glu) + 59 Gly-tRNA(Gly) + 25 His-tRNA(His) + 76 Ile-tRNA(Ile) + 105 Leu-tRNA(Leu) + 91 Lys-tRNA(Lys) + 14 Met-tRNA(Met) + 56 Phe-tRNA(Phe) + 70 Pro-tRNA(Pro) + 123 Ser-tRNA(Ser) + 75 Thr-tRNA(Thr) + 9 Trp-tRNA(Trp) + 40 Tyr-tRNA(Tyr) + 63 Val-tRNA(Val) -> 4738 H+ + 4738 phosphate + 2369 ADP + 2369 GDP + 57 tRNA(Ala) + 63 tRNA(Arg) + 63 tRNA(Asn) + 69 tRNA(Asp) + 14 tRNA(Cys) + 41 tRNA(Gln) + 71 tRNA(Glu) + 59 tRNA(Gly) + 25 tRNA(His) + 76 tRNA(Ile) + 105 tRNA(Leu) + 91 tRNA(Lys) + 14 tRNA(Met) + 56 tRNA(Phe) + 70 tRNA(Pro) + 123 tRNA(Ser) + 75 tRNA(Thr) + 9 tRNA(Trp) + 40 tRNA(Tyr) + 63 tRNA(Val) + YNL106C_peptide in the cytoplasm. r_YNL106C_peptide_translation, no gene assigned.
- 2222 H2O + 1111 ATP + 1111 GTP + 36 Ala-tRNA(Ala) + 26 Arg-tRNA(Arg) + 39 Asn-tRNA(Asn) + 31 Asp-tRNA(Asp) + 6 Cys-tRNA(Cys) + 18 Gln-tRNA(Gln) + 33 Glu-tRNA(Glu) + 30 Gly-tRNA(Gly) + 14 His-tRNA(His) + 39 Ile-tRNA(Ile) + 55 Leu-tRNA(Leu) + 36 Lys-tRNA(Lys) + 16 Met-tRNA(Met) + 21 Phe-tRNA(Phe) + 33 Pro-tRNA(Pro) + 23 Ser-tRNA(Ser) + 37 Thr-tRNA(Thr) + 8 Trp-tRNA(Trp) + 19 Tyr-tRNA(Tyr) + 35 Val-tRNA(Val) -> 2222 H+ + 2222 phosphate + 1111 ADP + 1111 GDP + 36 tRNA(Ala) + 26 tRNA(Arg) + 39 tRNA(Asn) + 31 tRNA(Asp) + 6 tRNA(Cys) + 18 tRNA(Gln) + 33 tRNA(Glu) + 30 tRNA(Gly) + 14 tRNA(His) + 39 tRNA(Ile) + 55 tRNA(Leu) + 36 tRNA(Lys) + 16 tRNA(Met) + 21 tRNA(Phe) + 33 tRNA(Pro) + 23 tRNA(Ser) + 37 tRNA(Thr) + 8 tRNA(Trp) + 19 tRNA(Tyr) + 35 tRNA(Val) + YNL117W_peptide in the cytoplasm. r_YNL117W_peptide_translation, no gene assigned.
- 966 H2O + 483 ATP + 483 GTP + 13 Ala-tRNA(Ala) + 7 Arg-tRNA(Arg) + 13 Asn-tRNA(Asn) + 25 Asp-tRNA(Asp) + 3 Cys-tRNA(Cys) + 6 Gln-tRNA(Gln) + 12 Glu-tRNA(Glu) + 9 Gly-tRNA(Gly) + 5 His-tRNA(His) + 17 Ile-tRNA(Ile) + 20 Leu-tRNA(Leu) + 28 Lys-tRNA(Lys) + 3 Met-tRNA(Met) + 14 Phe-tRNA(Phe) + 9 Pro-tRNA(Pro) + 14 Ser-tRNA(Ser) + 12 Thr-tRNA(Thr) + 4 Trp-tRNA(Trp) + 10 Tyr-tRNA(Tyr) + 17 Val-tRNA(Val) -> 966 H+ + 966 phosphate + 483 ADP + 483 GDP + 13 tRNA(Ala) + 7 tRNA(Arg) + 13 tRNA(Asn) + 25 tRNA(Asp) + 3 tRNA(Cys) + 6 tRNA(Gln) + 12 tRNA(Glu) + 9 tRNA(Gly) + 5 tRNA(His) + 17 tRNA(Ile) + 20 tRNA(Leu) + 28 tRNA(Lys) + 3 tRNA(Met) + 14 tRNA(Phe) + 9 tRNA(Pro) + 14 tRNA(Ser) + 12 tRNA(Thr) + 4 tRNA(Trp) + 10 tRNA(Tyr) + 17 tRNA(Val) + YNL129W_peptide in the cytoplasm. r_YNL129W_peptide_translation, no gene assigned.
- 1578 H2O + 789 ATP + 789 GTP + 23 Ala-tRNA(Ala) + 8 Arg-tRNA(Arg) + 11 Asn-tRNA(Asn) + 14 Asp-tRNA(Asp) + 8 Cys-tRNA(Cys) + 15 Gln-tRNA(Gln) + 10 Glu-tRNA(Glu) + 22 Gly-tRNA(Gly) + 11 His-tRNA(His) + 37 Ile-tRNA(Ile) + 41 Leu-tRNA(Leu) + 11 Lys-tRNA(Lys) + 15 Met-tRNA(Met) + 37 Phe-tRNA(Phe) + 18 Pro-tRNA(Pro) + 29 Ser-tRNA(Ser) + 29 Thr-tRNA(Thr) + 7 Trp-tRNA(Trp) + 23 Tyr-tRNA(Tyr) + 25 Val-tRNA(Val) -> 1578 H+ + 1578 phosphate + 789 ADP + 789 GDP + 23 tRNA(Ala) + 8 tRNA(Arg) + 11 tRNA(Asn) + 14 tRNA(Asp) + 8 tRNA(Cys) + 15 tRNA(Gln) + 10 tRNA(Glu) + 22 tRNA(Gly) + 11 tRNA(His) + 37 tRNA(Ile) + 41 tRNA(Leu) + 11 tRNA(Lys) + 15 tRNA(Met) + 37 tRNA(Phe) + 18 tRNA(Pro) + 29 tRNA(Ser) + 29 tRNA(Thr) + 7 tRNA(Trp) + 23 tRNA(Tyr) + 25 tRNA(Val) + YNL130C_peptide in the cytoplasm. r_YNL130C_peptide_translation, no gene assigned.
- 1394 H2O + 697 ATP + 697 GTP + 18 Ala-tRNA(Ala) + 12 Arg-tRNA(Arg) + 9 Asn-tRNA(Asn) + 28 Asp-tRNA(Asp) + 7 Cys-tRNA(Cys) + 14 Gln-tRNA(Gln) + 27 Glu-tRNA(Glu) + 18 Gly-tRNA(Gly) + 13 His-tRNA(His) + 18 Ile-tRNA(Ile) + 41 Leu-tRNA(Leu) + 26 Lys-tRNA(Lys) + 4 Met-tRNA(Met) + 20 Phe-tRNA(Phe) + 17 Pro-tRNA(Pro) + 23 Ser-tRNA(Ser) + 16 Thr-tRNA(Thr) + 4 Trp-tRNA(Trp) + 12 Tyr-tRNA(Tyr) + 21 Val-tRNA(Val) -> 1394 H+ + 1394 phosphate + 697 ADP + 697 GDP + 18 tRNA(Ala) + 12 tRNA(Arg) + 9 tRNA(Asn) + 28 tRNA(Asp) + 7 tRNA(Cys) + 14 tRNA(Gln) + 27 tRNA(Glu) + 18 tRNA(Gly) + 13 tRNA(His) + 18 tRNA(Ile) + 41 tRNA(Leu) + 26 tRNA(Lys) + 4 tRNA(Met) + 20 tRNA(Phe) + 17 tRNA(Pro) + 23 tRNA(Ser) + 16 tRNA(Thr) + 4 tRNA(Trp) + 12 tRNA(Tyr) + 21 tRNA(Val) + YNL141W_peptide in the cytoplasm. r_YNL141W_peptide_translation, no gene assigned.
- 2002 H2O + 1001 ATP + 1001 GTP + 47 Ala-tRNA(Ala) + 13 Arg-tRNA(Arg) + 20 Asn-tRNA(Asn) + 19 Asp-tRNA(Asp) + 12 Cys-tRNA(Cys) + 7 Gln-tRNA(Gln) + 13 Glu-tRNA(Glu) + 60 Gly-tRNA(Gly) + 10 His-tRNA(His) + 33 Ile-tRNA(Ile) + 48 Leu-tRNA(Leu) + 15 Lys-tRNA(Lys) + 17 Met-tRNA(Met) + 24 Phe-tRNA(Phe) + 19 Pro-tRNA(Pro) + 37 Ser-tRNA(Ser) + 36 Thr-tRNA(Thr) + 17 Trp-tRNA(Trp) + 17 Tyr-tRNA(Tyr) + 36 Val-tRNA(Val) -> 2002 H+ + 2002 phosphate + 1001 ADP + 1001 GDP + 47 tRNA(Ala) + 13 tRNA(Arg) + 20 tRNA(Asn) + 19 tRNA(Asp) + 12 tRNA(Cys) + 7 tRNA(Gln) + 13 tRNA(Glu) + 60 tRNA(Gly) + 10 tRNA(His) + 33 tRNA(Ile) + 48 tRNA(Leu) + 15 tRNA(Lys) + 17 tRNA(Met) + 24 tRNA(Phe) + 19 tRNA(Pro) + 37 tRNA(Ser) + 36 tRNA(Thr) + 17 tRNA(Trp) + 17 tRNA(Tyr) + 36 tRNA(Val) + YNL142W_peptide in the cytoplasm. r_YNL142W_peptide_translation, no gene assigned.
- 2006 H2O + 1003 ATP + 1003 GTP + 25 Ala-tRNA(Ala) + 29 Arg-tRNA(Arg) + 28 Asn-tRNA(Asn) + 21 Asp-tRNA(Asp) + 5 Cys-tRNA(Cys) + 17 Gln-tRNA(Gln) + 30 Glu-tRNA(Glu) + 36 Gly-tRNA(Gly) + 12 His-tRNA(His) + 21 Ile-tRNA(Ile) + 48 Leu-tRNA(Leu) + 32 Lys-tRNA(Lys) + 15 Met-tRNA(Met) + 33 Phe-tRNA(Phe) + 22 Pro-tRNA(Pro) + 43 Ser-tRNA(Ser) + 26 Thr-tRNA(Thr) + 8 Trp-tRNA(Trp) + 13 Tyr-tRNA(Tyr) + 37 Val-tRNA(Val) -> 2006 H+ + 2006 phosphate + 1003 ADP + 1003 GDP + 25 tRNA(Ala) + 29 tRNA(Arg) + 28 tRNA(Asn) + 21 tRNA(Asp) + 5 tRNA(Cys) + 17 tRNA(Gln) + 30 tRNA(Glu) + 36 tRNA(Gly) + 12 tRNA(His) + 21 tRNA(Ile) + 48 tRNA(Leu) + 32 tRNA(Lys) + 15 tRNA(Met) + 33 tRNA(Phe) + 22 tRNA(Pro) + 43 tRNA(Ser) + 26 tRNA(Thr) + 8 tRNA(Trp) + 13 tRNA(Tyr) + 37 tRNA(Val) + YNL169C_peptide in the cytoplasm. r_YNL169C_peptide_translation, no gene assigned.
- 1434 H2O + 717 ATP + 717 GTP + 24 Ala-tRNA(Ala) + 22 Arg-tRNA(Arg) + 16 Asn-tRNA(Asn) + 23 Asp-tRNA(Asp) + 6 Cys-tRNA(Cys) + 8 Gln-tRNA(Gln) + 21 Glu-tRNA(Glu) + 20 Gly-tRNA(Gly) + 11 His-tRNA(His) + 20 Ile-tRNA(Ile) + 37 Leu-tRNA(Leu) + 21 Lys-tRNA(Lys) + 7 Met-tRNA(Met) + 17 Phe-tRNA(Phe) + 19 Pro-tRNA(Pro) + 28 Ser-tRNA(Ser) + 25 Thr-tRNA(Thr) + 3 Trp-tRNA(Trp) + 12 Tyr-tRNA(Tyr) + 18 Val-tRNA(Val) -> 1434 H+ + 1434 phosphate + 717 ADP + 717 GDP + 24 tRNA(Ala) + 22 tRNA(Arg) + 16 tRNA(Asn) + 23 tRNA(Asp) + 6 tRNA(Cys) + 8 tRNA(Gln) + 21 tRNA(Glu) + 20 tRNA(Gly) + 11 tRNA(His) + 20 tRNA(Ile) + 37 tRNA(Leu) + 21 tRNA(Lys) + 7 tRNA(Met) + 17 tRNA(Phe) + 19 tRNA(Pro) + 28 tRNA(Ser) + 25 tRNA(Thr) + 3 tRNA(Trp) + 12 tRNA(Tyr) + 18 tRNA(Val) + YNL191W_peptide in the cytoplasm. r_YNL191W_peptide_translation, no gene assigned.
- 4530 H2O + 2265 ATP + 2265 GTP + 50 Ala-tRNA(Ala) + 52 Arg-tRNA(Arg) + 92 Asn-tRNA(Asn) + 58 Asp-tRNA(Asp) + 16 Cys-tRNA(Cys) + 42 Gln-tRNA(Gln) + 67 Glu-tRNA(Glu) + 58 Gly-tRNA(Gly) + 22 His-tRNA(His) + 78 Ile-tRNA(Ile) + 95 Leu-tRNA(Leu) + 57 Lys-tRNA(Lys) + 30 Met-tRNA(Met) + 66 Phe-tRNA(Phe) + 45 Pro-tRNA(Pro) + 102 Ser-tRNA(Ser) + 65 Thr-tRNA(Thr) + 14 Trp-tRNA(Trp) + 62 Tyr-tRNA(Tyr) + 61 Val-tRNA(Val) -> 4530 H+ + 4530 phosphate + 2265 ADP + 2265 GDP + 50 tRNA(Ala) + 52 tRNA(Arg) + 92 tRNA(Asn) + 58 tRNA(Asp) + 16 tRNA(Cys) + 42 tRNA(Gln) + 67 tRNA(Glu) + 58 tRNA(Gly) + 22 tRNA(His) + 78 tRNA(Ile) + 95 tRNA(Leu) + 57 tRNA(Lys) + 30 tRNA(Met) + 66 tRNA(Phe) + 45 tRNA(Pro) + 102 tRNA(Ser) + 65 tRNA(Thr) + 14 tRNA(Trp) + 62 tRNA(Tyr) + 61 tRNA(Val) + YNL192W_peptide in the cytoplasm. r_YNL192W_peptide_translation, no gene assigned.
- 1174 H2O + 587 ATP + 587 GTP + 36 Ala-tRNA(Ala) + 9 Arg-tRNA(Arg) + 12 Asn-tRNA(Asn) + 14 Asp-tRNA(Asp) + 5 Cys-tRNA(Cys) + 7 Gln-tRNA(Gln) + 14 Glu-tRNA(Glu) + 29 Gly-tRNA(Gly) + 4 His-tRNA(His) + 16 Ile-tRNA(Ile) + 27 Leu-tRNA(Leu) + 27 Lys-tRNA(Lys) + 4 Met-tRNA(Met) + 15 Phe-tRNA(Phe) + 8 Pro-tRNA(Pro) + 15 Ser-tRNA(Ser) + 17 Thr-tRNA(Thr) + 2 Trp-tRNA(Trp) + 7 Tyr-tRNA(Tyr) + 25 Val-tRNA(Val) -> 1174 H+ + 1174 phosphate + 587 ADP + 587 GDP + 36 tRNA(Ala) + 9 tRNA(Arg) + 12 tRNA(Asn) + 14 tRNA(Asp) + 5 tRNA(Cys) + 7 tRNA(Gln) + 14 tRNA(Glu) + 29 tRNA(Gly) + 4 tRNA(His) + 16 tRNA(Ile) + 27 tRNA(Leu) + 27 tRNA(Lys) + 4 tRNA(Met) + 15 tRNA(Phe) + 8 tRNA(Pro) + 15 tRNA(Ser) + 17 tRNA(Thr) + 2 tRNA(Trp) + 7 tRNA(Tyr) + 25 tRNA(Val) + YNL202W_peptide in the cytoplasm. r_YNL202W_peptide_translation, no gene assigned.
- 2226 H2O + 1113 ATP + 1113 GTP + 33 Ala-tRNA(Ala) + 20 Arg-tRNA(Arg) + 34 Asn-tRNA(Asn) + 15 Asp-tRNA(Asp) + 11 Cys-tRNA(Cys) + 12 Gln-tRNA(Gln) + 21 Glu-tRNA(Glu) + 27 Gly-tRNA(Gly) + 11 His-tRNA(His) + 47 Ile-tRNA(Ile) + 74 Leu-tRNA(Leu) + 25 Lys-tRNA(Lys) + 8 Met-tRNA(Met) + 45 Phe-tRNA(Phe) + 33 Pro-tRNA(Pro) + 37 Ser-tRNA(Ser) + 27 Thr-tRNA(Thr) + 16 Trp-tRNA(Trp) + 27 Tyr-tRNA(Tyr) + 33 Val-tRNA(Val) -> 2226 H+ + 2226 phosphate + 1113 ADP + 1113 GDP + 33 tRNA(Ala) + 20 tRNA(Arg) + 34 tRNA(Asn) + 15 tRNA(Asp) + 11 tRNA(Cys) + 12 tRNA(Gln) + 21 tRNA(Glu) + 27 tRNA(Gly) + 11 tRNA(His) + 47 tRNA(Ile) + 74 tRNA(Leu) + 25 tRNA(Lys) + 8 tRNA(Met) + 45 tRNA(Phe) + 33 tRNA(Pro) + 37 tRNA(Ser) + 27 tRNA(Thr) + 16 tRNA(Trp) + 27 tRNA(Tyr) + 33 tRNA(Val) + YNL219C_peptide in the cytoplasm. r_YNL219C_peptide_translation, no gene assigned.
- 1738 H2O + 869 ATP + 869 GTP + 19 Ala-tRNA(Ala) + 20 Arg-tRNA(Arg) + 19 Asn-tRNA(Asn) + 24 Asp-tRNA(Asp) + 3 Cys-tRNA(Cys) + 10 Gln-tRNA(Gln) + 31 Glu-tRNA(Glu) + 45 Gly-tRNA(Gly) + 9 His-tRNA(His) + 23 Ile-tRNA(Ile) + 45 Leu-tRNA(Leu) + 37 Lys-tRNA(Lys) + 6 Met-tRNA(Met) + 17 Phe-tRNA(Phe) + 17 Pro-tRNA(Pro) + 19 Ser-tRNA(Ser) + 26 Thr-tRNA(Thr) + 5 Trp-tRNA(Trp) + 18 Tyr-tRNA(Tyr) + 41 Val-tRNA(Val) -> 1738 H+ + 1738 phosphate + 869 ADP + 869 GDP + 19 tRNA(Ala) + 20 tRNA(Arg) + 19 tRNA(Asn) + 24 tRNA(Asp) + 3 tRNA(Cys) + 10 tRNA(Gln) + 31 tRNA(Glu) + 45 tRNA(Gly) + 9 tRNA(His) + 23 tRNA(Ile) + 45 tRNA(Leu) + 37 tRNA(Lys) + 6 tRNA(Met) + 17 tRNA(Phe) + 17 tRNA(Pro) + 19 tRNA(Ser) + 26 tRNA(Thr) + 5 tRNA(Trp) + 18 tRNA(Tyr) + 41 tRNA(Val) + YNL220W_peptide in the cytoplasm. r_YNL220W_peptide_translation, no gene assigned.
- 1422 H2O + 711 ATP + 711 GTP + 25 Ala-tRNA(Ala) + 19 Arg-tRNA(Arg) + 46 Asn-tRNA(Asn) + 15 Asp-tRNA(Asp) + 18 Gln-tRNA(Gln) + 21 Glu-tRNA(Glu) + 19 Gly-tRNA(Gly) + 11 His-tRNA(His) + 18 Ile-tRNA(Ile) + 26 Leu-tRNA(Leu) + 11 Lys-tRNA(Lys) + 11 Met-tRNA(Met) + 19 Phe-tRNA(Phe) + 12 Pro-tRNA(Pro) + 27 Ser-tRNA(Ser) + 16 Thr-tRNA(Thr) + 6 Trp-tRNA(Trp) + 11 Tyr-tRNA(Tyr) + 24 Val-tRNA(Val) -> 1422 H+ + 1422 phosphate + 711 ADP + 711 GDP + 25 tRNA(Ala) + 19 tRNA(Arg) + 46 tRNA(Asn) + 15 tRNA(Asp) + 18 tRNA(Gln) + 21 tRNA(Glu) + 19 tRNA(Gly) + 11 tRNA(His) + 18 tRNA(Ile) + 26 tRNA(Leu) + 11 tRNA(Lys) + 11 tRNA(Met) + 19 tRNA(Phe) + 12 tRNA(Pro) + 27 tRNA(Ser) + 16 tRNA(Thr) + 6 tRNA(Trp) + 11 tRNA(Tyr) + 24 tRNA(Val) + YNL229C_peptide in the cytoplasm. r_YNL229C_peptide_translation, no gene assigned.
- 2026 H2O + 1013 ATP + 1013 GTP + 29 Ala-tRNA(Ala) + 25 Arg-tRNA(Arg) + 21 Asn-tRNA(Asn) + 37 Asp-tRNA(Asp) + Cys-tRNA(Cys) + 15 Gln-tRNA(Gln) + 38 Glu-tRNA(Glu) + 32 Gly-tRNA(Gly) + 10 His-tRNA(His) + 27 Ile-tRNA(Ile) + 45 Leu-tRNA(Leu) + 43 Lys-tRNA(Lys) + 12 Met-tRNA(Met) + 27 Phe-tRNA(Phe) + 29 Pro-tRNA(Pro) + 30 Ser-tRNA(Ser) + 22 Thr-tRNA(Thr) + 5 Trp-tRNA(Trp) + 21 Tyr-tRNA(Tyr) + 37 Val-tRNA(Val) -> 2026 H+ + 2026 phosphate + 1013 ADP + 1013 GDP + 29 tRNA(Ala) + 25 tRNA(Arg) + 21 tRNA(Asn) + 37 tRNA(Asp) + tRNA(Cys) + 15 tRNA(Gln) + 38 tRNA(Glu) + 32 tRNA(Gly) + 10 tRNA(His) + 27 tRNA(Ile) + 45 tRNA(Leu) + 43 tRNA(Lys) + 12 tRNA(Met) + 27 tRNA(Phe) + 29 tRNA(Pro) + 30 tRNA(Ser) + 22 tRNA(Thr) + 5 tRNA(Trp) + 21 tRNA(Tyr) + 37 tRNA(Val) + YNL241C_peptide in the cytoplasm. r_YNL241C_peptide_translation, no gene assigned.
- 3074 H2O + 1537 ATP + 1537 GTP + 49 Ala-tRNA(Ala) + 24 Arg-tRNA(Arg) + 50 Asn-tRNA(Asn) + 53 Asp-tRNA(Asp) + 6 Cys-tRNA(Cys) + 37 Gln-tRNA(Gln) + 53 Glu-tRNA(Glu) + 34 Gly-tRNA(Gly) + 16 His-tRNA(His) + 51 Ile-tRNA(Ile) + 66 Leu-tRNA(Leu) + 77 Lys-tRNA(Lys) + 13 Met-tRNA(Met) + 38 Phe-tRNA(Phe) + 30 Pro-tRNA(Pro) + 54 Ser-tRNA(Ser) + 43 Thr-tRNA(Thr) + 14 Trp-tRNA(Trp) + 21 Tyr-tRNA(Tyr) + 39 Val-tRNA(Val) -> 3074 H+ + 3074 phosphate + 1537 ADP + 1537 GDP + 49 tRNA(Ala) + 24 tRNA(Arg) + 50 tRNA(Asn) + 53 tRNA(Asp) + 6 tRNA(Cys) + 37 tRNA(Gln) + 53 tRNA(Glu) + 34 tRNA(Gly) + 16 tRNA(His) + 51 tRNA(Ile) + 66 tRNA(Leu) + 77 tRNA(Lys) + 13 tRNA(Met) + 38 tRNA(Phe) + 30 tRNA(Pro) + 54 tRNA(Ser) + 43 tRNA(Thr) + 14 tRNA(Trp) + 21 tRNA(Tyr) + 39 tRNA(Val) + YNL247W_peptide in the cytoplasm. r_YNL247W_peptide_translation, no gene assigned.
- 3302 H2O + 1651 ATP + 1651 GTP + 39 Ala-tRNA(Ala) + 35 Arg-tRNA(Arg) + 44 Asn-tRNA(Asn) + 52 Asp-tRNA(Asp) + 12 Cys-tRNA(Cys) + 31 Gln-tRNA(Gln) + 55 Glu-tRNA(Glu) + 38 Gly-tRNA(Gly) + 21 His-tRNA(His) + 71 Ile-tRNA(Ile) + 76 Leu-tRNA(Leu) + 60 Lys-tRNA(Lys) + 20 Met-tRNA(Met) + 36 Phe-tRNA(Phe) + 38 Pro-tRNA(Pro) + 67 Ser-tRNA(Ser) + 41 Thr-tRNA(Thr) + 7 Trp-tRNA(Trp) + 20 Tyr-tRNA(Tyr) + 62 Val-tRNA(Val) -> 3302 H+ + 3302 phosphate + 1651 ADP + 1651 GDP + 39 tRNA(Ala) + 35 tRNA(Arg) + 44 tRNA(Asn) + 52 tRNA(Asp) + 12 tRNA(Cys) + 31 tRNA(Gln) + 55 tRNA(Glu) + 38 tRNA(Gly) + 21 tRNA(His) + 71 tRNA(Ile) + 76 tRNA(Leu) + 60 tRNA(Lys) + 20 tRNA(Met) + 36 tRNA(Phe) + 38 tRNA(Pro) + 67 tRNA(Ser) + 41 tRNA(Thr) + 7 tRNA(Trp) + 20 tRNA(Tyr) + 62 tRNA(Val) + YNL256W_peptide in the cytoplasm. r_YNL256W_peptide_translation, no gene assigned.
- 4270 H2O + 2135 ATP + 2135 GTP + 71 Ala-tRNA(Ala) + 53 Arg-tRNA(Arg) + 75 Asn-tRNA(Asn) + 69 Asp-tRNA(Asp) + 8 Cys-tRNA(Cys) + 47 Gln-tRNA(Gln) + 74 Glu-tRNA(Glu) + 48 Gly-tRNA(Gly) + 22 His-tRNA(His) + 60 Ile-tRNA(Ile) + 109 Leu-tRNA(Leu) + 78 Lys-tRNA(Lys) + 28 Met-tRNA(Met) + 44 Phe-tRNA(Phe) + 32 Pro-tRNA(Pro) + 107 Ser-tRNA(Ser) + 60 Thr-tRNA(Thr) + 5 Trp-tRNA(Trp) + 27 Tyr-tRNA(Tyr) + 50 Val-tRNA(Val) -> 4270 H+ + 4270 phosphate + 2135 ADP + 2135 GDP + 71 tRNA(Ala) + 53 tRNA(Arg) + 75 tRNA(Asn) + 69 tRNA(Asp) + 8 tRNA(Cys) + 47 tRNA(Gln) + 74 tRNA(Glu) + 48 tRNA(Gly) + 22 tRNA(His) + 60 tRNA(Ile) + 109 tRNA(Leu) + 78 tRNA(Lys) + 28 tRNA(Met) + 44 tRNA(Phe) + 32 tRNA(Pro) + 107 tRNA(Ser) + 60 tRNA(Thr) + 5 tRNA(Trp) + 27 tRNA(Tyr) + 50 tRNA(Val) + YNL267W_peptide in the cytoplasm. r_YNL267W_peptide_translation, no gene assigned.
- 2450 H2O + 1225 ATP + 1225 GTP + 54 Ala-tRNA(Ala) + 21 Arg-tRNA(Arg) + 30 Asn-tRNA(Asn) + 20 Asp-tRNA(Asp) + 6 Cys-tRNA(Cys) + 19 Gln-tRNA(Gln) + 29 Glu-tRNA(Glu) + 45 Gly-tRNA(Gly) + 9 His-tRNA(His) + 61 Ile-tRNA(Ile) + 46 Leu-tRNA(Leu) + 26 Lys-tRNA(Lys) + 13 Met-tRNA(Met) + 40 Phe-tRNA(Phe) + 23 Pro-tRNA(Pro) + 45 Ser-tRNA(Ser) + 31 Thr-tRNA(Thr) + 16 Trp-tRNA(Trp) + 27 Tyr-tRNA(Tyr) + 51 Val-tRNA(Val) -> 2450 H+ + 2450 phosphate + 1225 ADP + 1225 GDP + 54 tRNA(Ala) + 21 tRNA(Arg) + 30 tRNA(Asn) + 20 tRNA(Asp) + 6 tRNA(Cys) + 19 tRNA(Gln) + 29 tRNA(Glu) + 45 tRNA(Gly) + 9 tRNA(His) + 61 tRNA(Ile) + 46 tRNA(Leu) + 26 tRNA(Lys) + 13 tRNA(Met) + 40 tRNA(Phe) + 23 tRNA(Pro) + 45 tRNA(Ser) + 31 tRNA(Thr) + 16 tRNA(Trp) + 27 tRNA(Tyr) + 51 tRNA(Val) + YNL268W_peptide in the cytoplasm. r_YNL268W_peptide_translation, no gene assigned.
- 2298 H2O + 1149 ATP + 1149 GTP + 43 Ala-tRNA(Ala) + 24 Arg-tRNA(Arg) + 18 Asn-tRNA(Asn) + 18 Asp-tRNA(Asp) + 7 Cys-tRNA(Cys) + 18 Gln-tRNA(Gln) + 28 Glu-tRNA(Glu) + 44 Gly-tRNA(Gly) + 3 His-tRNA(His) + 54 Ile-tRNA(Ile) + 54 Leu-tRNA(Leu) + 24 Lys-tRNA(Lys) + 13 Met-tRNA(Met) + 45 Phe-tRNA(Phe) + 24 Pro-tRNA(Pro) + 51 Ser-tRNA(Ser) + 26 Thr-tRNA(Thr) + 16 Trp-tRNA(Trp) + 20 Tyr-tRNA(Tyr) + 44 Val-tRNA(Val) -> 2298 H+ + 2298 phosphate + 1149 ADP + 1149 GDP + 43 tRNA(Ala) + 24 tRNA(Arg) + 18 tRNA(Asn) + 18 tRNA(Asp) + 7 tRNA(Cys) + 18 tRNA(Gln) + 28 tRNA(Glu) + 44 tRNA(Gly) + 3 tRNA(His) + 54 tRNA(Ile) + 54 tRNA(Leu) + 24 tRNA(Lys) + 13 tRNA(Met) + 45 tRNA(Phe) + 24 tRNA(Pro) + 51 tRNA(Ser) + 26 tRNA(Thr) + 16 tRNA(Trp) + 20 tRNA(Tyr) + 44 tRNA(Val) + YNL270C_peptide in the cytoplasm. r_YNL270C_peptide_translation, no gene assigned.
- 1406 H2O + 703 ATP + 703 GTP + 21 Ala-tRNA(Ala) + 18 Arg-tRNA(Arg) + 18 Asn-tRNA(Asn) + 16 Asp-tRNA(Asp) + 4 Cys-tRNA(Cys) + 11 Gln-tRNA(Gln) + 32 Glu-tRNA(Glu) + 28 Gly-tRNA(Gly) + 11 His-tRNA(His) + 22 Ile-tRNA(Ile) + 33 Leu-tRNA(Leu) + 23 Lys-tRNA(Lys) + 7 Met-tRNA(Met) + 13 Phe-tRNA(Phe) + 18 Pro-tRNA(Pro) + 18 Ser-tRNA(Ser) + 18 Thr-tRNA(Thr) + 3 Trp-tRNA(Trp) + 5 Tyr-tRNA(Tyr) + 32 Val-tRNA(Val) -> 1406 H+ + 1406 phosphate + 703 ADP + 703 GDP + 21 tRNA(Ala) + 18 tRNA(Arg) + 18 tRNA(Asn) + 16 tRNA(Asp) + 4 tRNA(Cys) + 11 tRNA(Gln) + 32 tRNA(Glu) + 28 tRNA(Gly) + 11 tRNA(His) + 22 tRNA(Ile) + 33 tRNA(Leu) + 23 tRNA(Lys) + 7 tRNA(Met) + 13 tRNA(Phe) + 18 tRNA(Pro) + 18 tRNA(Ser) + 18 tRNA(Thr) + 3 tRNA(Trp) + 5 tRNA(Tyr) + 32 tRNA(Val) + YNL274C_peptide in the cytoplasm. r_YNL274C_peptide_translation, no gene assigned.
- 2310 H2O + 1155 ATP + 1155 GTP + 31 Ala-tRNA(Ala) + 23 Arg-tRNA(Arg) + 25 Asn-tRNA(Asn) + 26 Asp-tRNA(Asp) + 10 Cys-tRNA(Cys) + 18 Gln-tRNA(Gln) + 21 Glu-tRNA(Glu) + 32 Gly-tRNA(Gly) + 11 His-tRNA(His) + 44 Ile-tRNA(Ile) + 65 Leu-tRNA(Leu) + 26 Lys-tRNA(Lys) + 15 Met-tRNA(Met) + 52 Phe-tRNA(Phe) + 26 Pro-tRNA(Pro) + 48 Ser-tRNA(Ser) + 38 Thr-tRNA(Thr) + 6 Trp-tRNA(Trp) + 19 Tyr-tRNA(Tyr) + 41 Val-tRNA(Val) -> 2310 H+ + 2310 phosphate + 1155 ADP + 1155 GDP + 31 tRNA(Ala) + 23 tRNA(Arg) + 25 tRNA(Asn) + 26 tRNA(Asp) + 10 tRNA(Cys) + 18 tRNA(Gln) + 21 tRNA(Glu) + 32 tRNA(Gly) + 11 tRNA(His) + 44 tRNA(Ile) + 65 tRNA(Leu) + 26 tRNA(Lys) + 15 tRNA(Met) + 52 tRNA(Phe) + 26 tRNA(Pro) + 48 tRNA(Ser) + 38 tRNA(Thr) + 6 tRNA(Trp) + 19 tRNA(Tyr) + 41 tRNA(Val) + YNL275W_peptide in the cytoplasm. r_YNL275W_peptide_translation, no gene assigned.
- 1950 H2O + 975 ATP + 975 GTP + 37 Ala-tRNA(Ala) + 21 Arg-tRNA(Arg) + 20 Asn-tRNA(Asn) + 25 Asp-tRNA(Asp) + 7 Cys-tRNA(Cys) + 23 Gln-tRNA(Gln) + 32 Glu-tRNA(Glu) + 32 Gly-tRNA(Gly) + 9 His-tRNA(His) + 32 Ile-tRNA(Ile) + 41 Leu-tRNA(Leu) + 25 Lys-tRNA(Lys) + 9 Met-tRNA(Met) + 17 Phe-tRNA(Phe) + 19 Pro-tRNA(Pro) + 51 Ser-tRNA(Ser) + 32 Thr-tRNA(Thr) + 8 Trp-tRNA(Trp) + 16 Tyr-tRNA(Tyr) + 31 Val-tRNA(Val) -> 1950 H+ + 1950 phosphate + 975 ADP + 975 GDP + 37 tRNA(Ala) + 21 tRNA(Arg) + 20 tRNA(Asn) + 25 tRNA(Asp) + 7 tRNA(Cys) + 23 tRNA(Gln) + 32 tRNA(Glu) + 32 tRNA(Gly) + 9 tRNA(His) + 32 tRNA(Ile) + 41 tRNA(Leu) + 25 tRNA(Lys) + 9 tRNA(Met) + 17 tRNA(Phe) + 19 tRNA(Pro) + 51 tRNA(Ser) + 32 tRNA(Thr) + 8 tRNA(Trp) + 16 tRNA(Tyr) + 31 tRNA(Val) + YNL277W_peptide in the cytoplasm. r_YNL277W_peptide_translation, no gene assigned.
- 1758 H2O + 879 ATP + 879 GTP + 16 Ala-tRNA(Ala) + 18 Arg-tRNA(Arg) + 20 Asn-tRNA(Asn) + 15 Asp-tRNA(Asp) + 7 Cys-tRNA(Cys) + 14 Gln-tRNA(Gln) + 19 Glu-tRNA(Glu) + 37 Gly-tRNA(Gly) + 9 His-tRNA(His) + 36 Ile-tRNA(Ile) + 65 Leu-tRNA(Leu) + 25 Lys-tRNA(Lys) + 11 Met-tRNA(Met) + 28 Phe-tRNA(Phe) + 15 Pro-tRNA(Pro) + 23 Ser-tRNA(Ser) + 19 Thr-tRNA(Thr) + 13 Trp-tRNA(Trp) + 25 Tyr-tRNA(Tyr) + 24 Val-tRNA(Val) -> 1758 H+ + 1758 phosphate + 879 ADP + 879 GDP + 16 tRNA(Ala) + 18 tRNA(Arg) + 20 tRNA(Asn) + 15 tRNA(Asp) + 7 tRNA(Cys) + 14 tRNA(Gln) + 19 tRNA(Glu) + 37 tRNA(Gly) + 9 tRNA(His) + 36 tRNA(Ile) + 65 tRNA(Leu) + 25 tRNA(Lys) + 11 tRNA(Met) + 28 tRNA(Phe) + 15 tRNA(Pro) + 23 tRNA(Ser) + 19 tRNA(Thr) + 13 tRNA(Trp) + 25 tRNA(Tyr) + 24 tRNA(Val) + YNL280C_peptide in the cytoplasm. r_YNL280C_peptide_translation, no gene assigned.
- 1618 H2O + 809 ATP + 809 GTP + 25 Ala-tRNA(Ala) + 15 Arg-tRNA(Arg) + 14 Asn-tRNA(Asn) + 22 Asp-tRNA(Asp) + 2 Cys-tRNA(Cys) + 20 Gln-tRNA(Gln) + 41 Glu-tRNA(Glu) + 23 Gly-tRNA(Gly) + 8 His-tRNA(His) + 19 Ile-tRNA(Ile) + 36 Leu-tRNA(Leu) + 44 Lys-tRNA(Lys) + 8 Met-tRNA(Met) + 12 Phe-tRNA(Phe) + 15 Pro-tRNA(Pro) + 31 Ser-tRNA(Ser) + 24 Thr-tRNA(Thr) + 2 Trp-tRNA(Trp) + 12 Tyr-tRNA(Tyr) + 31 Val-tRNA(Val) -> 1618 H+ + 1618 phosphate + 809 ADP + 809 GDP + 25 tRNA(Ala) + 15 tRNA(Arg) + 14 tRNA(Asn) + 22 tRNA(Asp) + 2 tRNA(Cys) + 20 tRNA(Gln) + 41 tRNA(Glu) + 23 tRNA(Gly) + 8 tRNA(His) + 19 tRNA(Ile) + 36 tRNA(Leu) + 44 tRNA(Lys) + 8 tRNA(Met) + 12 tRNA(Phe) + 15 tRNA(Pro) + 31 tRNA(Ser) + 24 tRNA(Thr) + 2 tRNA(Trp) + 12 tRNA(Tyr) + 31 tRNA(Val) + YNL292W_peptide in the cytoplasm. r_YNL292W_peptide_translation, no gene assigned.
- 1278 H2O + 639 ATP + 639 GTP + 15 Ala-tRNA(Ala) + 15 Arg-tRNA(Arg) + 18 Asn-tRNA(Asn) + 14 Asp-tRNA(Asp) + 2 Cys-tRNA(Cys) + 23 Gln-tRNA(Gln) + 24 Glu-tRNA(Glu) + 11 Gly-tRNA(Gly) + 9 His-tRNA(His) + 13 Ile-tRNA(Ile) + 31 Leu-tRNA(Leu) + 29 Lys-tRNA(Lys) + 12 Met-tRNA(Met) + 16 Phe-tRNA(Phe) + 18 Pro-tRNA(Pro) + 22 Ser-tRNA(Ser) + 16 Thr-tRNA(Thr) + 4 Trp-tRNA(Trp) + 7 Tyr-tRNA(Tyr) + 20 Val-tRNA(Val) -> 1278 H+ + 1278 phosphate + 639 ADP + 639 GDP + 15 tRNA(Ala) + 15 tRNA(Arg) + 18 tRNA(Asn) + 14 tRNA(Asp) + 2 tRNA(Cys) + 23 tRNA(Gln) + 24 tRNA(Glu) + 11 tRNA(Gly) + 9 tRNA(His) + 13 tRNA(Ile) + 31 tRNA(Leu) + 29 tRNA(Lys) + 12 tRNA(Met) + 16 tRNA(Phe) + 18 tRNA(Pro) + 22 tRNA(Ser) + 16 tRNA(Thr) + 4 tRNA(Trp) + 7 tRNA(Tyr) + 20 tRNA(Val) + YNL315C_peptide in the cytoplasm. r_YNL315C_peptide_translation, no gene assigned.
- 1342 H2O + 671 ATP + 671 GTP + 18 Ala-tRNA(Ala) + 17 Arg-tRNA(Arg) + 21 Asn-tRNA(Asn) + 20 Asp-tRNA(Asp) + 8 Cys-tRNA(Cys) + 16 Gln-tRNA(Gln) + 21 Glu-tRNA(Glu) + 11 Gly-tRNA(Gly) + 11 His-tRNA(His) + 24 Ile-tRNA(Ile) + 33 Leu-tRNA(Leu) + 16 Lys-tRNA(Lys) + 5 Met-tRNA(Met) + 14 Phe-tRNA(Phe) + 16 Pro-tRNA(Pro) + 28 Ser-tRNA(Ser) + 21 Thr-tRNA(Thr) + 4 Trp-tRNA(Trp) + 13 Tyr-tRNA(Tyr) + 18 Val-tRNA(Val) -> 1342 H+ + 1342 phosphate + 671 ADP + 671 GDP + 18 tRNA(Ala) + 17 tRNA(Arg) + 21 tRNA(Asn) + 20 tRNA(Asp) + 8 tRNA(Cys) + 16 tRNA(Gln) + 21 tRNA(Glu) + 11 tRNA(Gly) + 11 tRNA(His) + 24 tRNA(Ile) + 33 tRNA(Leu) + 16 tRNA(Lys) + 5 tRNA(Met) + 14 tRNA(Phe) + 16 tRNA(Pro) + 28 tRNA(Ser) + 21 tRNA(Thr) + 4 tRNA(Trp) + 13 tRNA(Tyr) + 18 tRNA(Val) + YNL316C_peptide in the cytoplasm. r_YNL316C_peptide_translation, no gene assigned.
- 2166 H2O + 1083 ATP + 1083 GTP + 22 Ala-tRNA(Ala) + 14 Arg-tRNA(Arg) + 29 Asn-tRNA(Asn) + 17 Asp-tRNA(Asp) + 10 Cys-tRNA(Cys) + 14 Gln-tRNA(Gln) + 23 Glu-tRNA(Glu) + 43 Gly-tRNA(Gly) + 7 His-tRNA(His) + 68 Ile-tRNA(Ile) + 54 Leu-tRNA(Leu) + 27 Lys-tRNA(Lys) + 19 Met-tRNA(Met) + 37 Phe-tRNA(Phe) + 17 Pro-tRNA(Pro) + 36 Ser-tRNA(Ser) + 37 Thr-tRNA(Thr) + 11 Trp-tRNA(Trp) + 24 Tyr-tRNA(Tyr) + 32 Val-tRNA(Val) -> 2166 H+ + 2166 phosphate + 1083 ADP + 1083 GDP + 22 tRNA(Ala) + 14 tRNA(Arg) + 29 tRNA(Asn) + 17 tRNA(Asp) + 10 tRNA(Cys) + 14 tRNA(Gln) + 23 tRNA(Glu) + 43 tRNA(Gly) + 7 tRNA(His) + 68 tRNA(Ile) + 54 tRNA(Leu) + 27 tRNA(Lys) + 19 tRNA(Met) + 37 tRNA(Phe) + 17 tRNA(Pro) + 36 tRNA(Ser) + 37 tRNA(Thr) + 11 tRNA(Trp) + 24 tRNA(Tyr) + 32 tRNA(Val) + YNL318C_peptide in the cytoplasm. r_YNL318C_peptide_translation, no gene assigned.
- 3522 H2O + 1761 ATP + 1761 GTP + 35 Ala-tRNA(Ala) + 40 Arg-tRNA(Arg) + 54 Asn-tRNA(Asn) + 69 Asp-tRNA(Asp) + 11 Cys-tRNA(Cys) + 28 Gln-tRNA(Gln) + 53 Glu-tRNA(Glu) + 46 Gly-tRNA(Gly) + 24 His-tRNA(His) + 72 Ile-tRNA(Ile) + 76 Leu-tRNA(Leu) + 56 Lys-tRNA(Lys) + 21 Met-tRNA(Met) + 45 Phe-tRNA(Phe) + 28 Pro-tRNA(Pro) + 59 Ser-tRNA(Ser) + 61 Thr-tRNA(Thr) + 14 Trp-tRNA(Trp) + 45 Tyr-tRNA(Tyr) + 43 Val-tRNA(Val) -> 3522 H+ + 3522 phosphate + 1761 ADP + 1761 GDP + 35 tRNA(Ala) + 40 tRNA(Arg) + 54 tRNA(Asn) + 69 tRNA(Asp) + 11 tRNA(Cys) + 28 tRNA(Gln) + 53 tRNA(Glu) + 46 tRNA(Gly) + 24 tRNA(His) + 72 tRNA(Ile) + 76 tRNA(Leu) + 56 tRNA(Lys) + 21 tRNA(Met) + 45 tRNA(Phe) + 28 tRNA(Pro) + 59 tRNA(Ser) + 61 tRNA(Thr) + 14 tRNA(Trp) + 45 tRNA(Tyr) + 43 tRNA(Val) + YNL325C_peptide in the cytoplasm. r_YNL325C_peptide_translation, no gene assigned.
- 1510 H2O + 755 ATP + 755 GTP + 28 Ala-tRNA(Ala) + 17 Arg-tRNA(Arg) + 13 Asn-tRNA(Asn) + 19 Asp-tRNA(Asp) + 2 Cys-tRNA(Cys) + 11 Gln-tRNA(Gln) + 28 Glu-tRNA(Glu) + 32 Gly-tRNA(Gly) + 8 His-tRNA(His) + 27 Ile-tRNA(Ile) + 31 Leu-tRNA(Leu) + 27 Lys-tRNA(Lys) + 12 Met-tRNA(Met) + 14 Phe-tRNA(Phe) + 16 Pro-tRNA(Pro) + 29 Ser-tRNA(Ser) + 18 Thr-tRNA(Thr) + 9 Trp-tRNA(Trp) + 13 Tyr-tRNA(Tyr) + 23 Val-tRNA(Val) -> 1510 H+ + 1510 phosphate + 755 ADP + 755 GDP + 28 tRNA(Ala) + 17 tRNA(Arg) + 13 tRNA(Asn) + 19 tRNA(Asp) + 2 tRNA(Cys) + 11 tRNA(Gln) + 28 tRNA(Glu) + 32 tRNA(Gly) + 8 tRNA(His) + 27 tRNA(Ile) + 31 tRNA(Leu) + 27 tRNA(Lys) + 12 tRNA(Met) + 14 tRNA(Phe) + 16 tRNA(Pro) + 29 tRNA(Ser) + 18 tRNA(Thr) + 9 tRNA(Trp) + 13 tRNA(Tyr) + 23 tRNA(Val) + YNL331C_peptide in the cytoplasm. r_YNL331C_peptide_translation, no gene assigned.
- 1198 H2O + 599 ATP + 599 GTP + 34 Ala-tRNA(Ala) + 11 Arg-tRNA(Arg) + 7 Asn-tRNA(Asn) + 15 Asp-tRNA(Asp) + 5 Cys-tRNA(Cys) + 10 Gln-tRNA(Gln) + 26 Glu-tRNA(Glu) + 26 Gly-tRNA(Gly) + 6 His-tRNA(His) + 23 Ile-tRNA(Ile) + 23 Leu-tRNA(Leu) + 22 Lys-tRNA(Lys) + 13 Met-tRNA(Met) + 8 Phe-tRNA(Phe) + 11 Pro-tRNA(Pro) + 16 Ser-tRNA(Ser) + 14 Thr-tRNA(Thr) + 2 Trp-tRNA(Trp) + 3 Tyr-tRNA(Tyr) + 24 Val-tRNA(Val) -> 1198 H+ + 1198 phosphate + 599 ADP + 599 GDP + 34 tRNA(Ala) + 11 tRNA(Arg) + 7 tRNA(Asn) + 15 tRNA(Asp) + 5 tRNA(Cys) + 10 tRNA(Gln) + 26 tRNA(Glu) + 26 tRNA(Gly) + 6 tRNA(His) + 23 tRNA(Ile) + 23 tRNA(Leu) + 22 tRNA(Lys) + 13 tRNA(Met) + 8 tRNA(Phe) + 11 tRNA(Pro) + 16 tRNA(Ser) + 14 tRNA(Thr) + 2 tRNA(Trp) + 3 tRNA(Tyr) + 24 tRNA(Val) + YNL333W_peptide in the cytoplasm. r_YNL333W_peptide_translation, no gene assigned.
- 894 H2O + 447 ATP + 447 GTP + 16 Ala-tRNA(Ala) + 9 Arg-tRNA(Arg) + 13 Asn-tRNA(Asn) + 12 Asp-tRNA(Asp) + 5 Cys-tRNA(Cys) + 10 Gln-tRNA(Gln) + 15 Glu-tRNA(Glu) + 11 Gly-tRNA(Gly) + 7 His-tRNA(His) + 16 Ile-tRNA(Ile) + 19 Leu-tRNA(Leu) + 17 Lys-tRNA(Lys) + 5 Met-tRNA(Met) + 13 Phe-tRNA(Phe) + 7 Pro-tRNA(Pro) + 11 Ser-tRNA(Ser) + 10 Thr-tRNA(Thr) + 2 Trp-tRNA(Trp) + 6 Tyr-tRNA(Tyr) + 19 Val-tRNA(Val) -> 894 H+ + 894 phosphate + 447 ADP + 447 GDP + 16 tRNA(Ala) + 9 tRNA(Arg) + 13 tRNA(Asn) + 12 tRNA(Asp) + 5 tRNA(Cys) + 10 tRNA(Gln) + 15 tRNA(Glu) + 11 tRNA(Gly) + 7 tRNA(His) + 16 tRNA(Ile) + 19 tRNA(Leu) + 17 tRNA(Lys) + 5 tRNA(Met) + 13 tRNA(Phe) + 7 tRNA(Pro) + 11 tRNA(Ser) + 10 tRNA(Thr) + 2 tRNA(Trp) + 6 tRNA(Tyr) + 19 tRNA(Val) + YNL334C_peptide in the cytoplasm. r_YNL334C_peptide_translation, no gene assigned.
- 906 H2O + 453 ATP + 453 GTP + 18 Ala-tRNA(Ala) + 13 Arg-tRNA(Arg) + 12 Asn-tRNA(Asn) + 14 Asp-tRNA(Asp) + 3 Cys-tRNA(Cys) + 8 Gln-tRNA(Gln) + 11 Glu-tRNA(Glu) + 12 Gly-tRNA(Gly) + 6 His-tRNA(His) + 14 Ile-tRNA(Ile) + 19 Leu-tRNA(Leu) + 7 Lys-tRNA(Lys) + 4 Met-tRNA(Met) + 9 Phe-tRNA(Phe) + 11 Pro-tRNA(Pro) + 13 Ser-tRNA(Ser) + 20 Thr-tRNA(Thr) + 3 Trp-tRNA(Trp) + 9 Tyr-tRNA(Tyr) + 20 Val-tRNA(Val) -> 906 H+ + 906 phosphate + 453 ADP + 453 GDP + 18 tRNA(Ala) + 13 tRNA(Arg) + 12 tRNA(Asn) + 14 tRNA(Asp) + 3 tRNA(Cys) + 8 tRNA(Gln) + 11 tRNA(Glu) + 12 tRNA(Gly) + 6 tRNA(His) + 14 tRNA(Ile) + 19 tRNA(Leu) + 7 tRNA(Lys) + 4 tRNA(Met) + 9 tRNA(Phe) + 11 tRNA(Pro) + 13 tRNA(Ser) + 20 tRNA(Thr) + 3 tRNA(Trp) + 9 tRNA(Tyr) + 20 tRNA(Val) + YNL335W_peptide in the cytoplasm. r_YNL335W_peptide_translation, no gene assigned.
- 1922 H2O + 961 ATP + 961 GTP + 41 Ala-tRNA(Ala) + 21 Arg-tRNA(Arg) + 13 Asn-tRNA(Asn) + 19 Asp-tRNA(Asp) + Cys-tRNA(Cys) + 15 Gln-tRNA(Gln) + 39 Glu-tRNA(Glu) + 35 Gly-tRNA(Gly) + 13 His-tRNA(His) + 25 Ile-tRNA(Ile) + 57 Leu-tRNA(Leu) + 39 Lys-tRNA(Lys) + 6 Met-tRNA(Met) + 18 Phe-tRNA(Phe) + 23 Pro-tRNA(Pro) + 36 Ser-tRNA(Ser) + 26 Thr-tRNA(Thr) + 6 Trp-tRNA(Trp) + 20 Tyr-tRNA(Tyr) + 27 Val-tRNA(Val) -> 1922 H+ + 1922 phosphate + 961 ADP + 961 GDP + 41 tRNA(Ala) + 21 tRNA(Arg) + 13 tRNA(Asn) + 19 tRNA(Asp) + tRNA(Cys) + 15 tRNA(Gln) + 39 tRNA(Glu) + 35 tRNA(Gly) + 13 tRNA(His) + 25 tRNA(Ile) + 57 tRNA(Leu) + 39 tRNA(Lys) + 6 tRNA(Met) + 18 tRNA(Phe) + 23 tRNA(Pro) + 36 tRNA(Ser) + 26 tRNA(Thr) + 6 tRNA(Trp) + 20 tRNA(Tyr) + 27 tRNA(Val) + YNR001C_peptide in the cytoplasm. r_YNR001C_peptide_translation, no gene assigned.
- 2650 H2O + 1325 ATP + 1325 GTP + 34 Ala-tRNA(Ala) + 37 Arg-tRNA(Arg) + 41 Asn-tRNA(Asn) + 44 Asp-tRNA(Asp) + 5 Cys-tRNA(Cys) + 22 Gln-tRNA(Gln) + 41 Glu-tRNA(Glu) + 54 Gly-tRNA(Gly) + 22 His-tRNA(His) + 37 Ile-tRNA(Ile) + 55 Leu-tRNA(Leu) + 39 Lys-tRNA(Lys) + 23 Met-tRNA(Met) + 31 Phe-tRNA(Phe) + 27 Pro-tRNA(Pro) + 51 Ser-tRNA(Ser) + 23 Thr-tRNA(Thr) + 16 Trp-tRNA(Trp) + 24 Tyr-tRNA(Tyr) + 36 Val-tRNA(Val) -> 2650 H+ + 2650 phosphate + 1325 ADP + 1325 GDP + 34 tRNA(Ala) + 37 tRNA(Arg) + 41 tRNA(Asn) + 44 tRNA(Asp) + 5 tRNA(Cys) + 22 tRNA(Gln) + 41 tRNA(Glu) + 54 tRNA(Gly) + 22 tRNA(His) + 37 tRNA(Ile) + 55 tRNA(Leu) + 39 tRNA(Lys) + 23 tRNA(Met) + 31 tRNA(Phe) + 27 tRNA(Pro) + 51 tRNA(Ser) + 23 tRNA(Thr) + 16 tRNA(Trp) + 24 tRNA(Tyr) + 36 tRNA(Val) + YNR008W_peptide in the cytoplasm. r_YNR008W_peptide_translation, no gene assigned.
- 2010 H2O + 1005 ATP + 1005 GTP + 32 Ala-tRNA(Ala) + 24 Arg-tRNA(Arg) + 32 Asn-tRNA(Asn) + 35 Asp-tRNA(Asp) + 8 Cys-tRNA(Cys) + 13 Gln-tRNA(Gln) + 22 Glu-tRNA(Glu) + 25 Gly-tRNA(Gly) + 12 His-tRNA(His) + 51 Ile-tRNA(Ile) + 48 Leu-tRNA(Leu) + 34 Lys-tRNA(Lys) + 13 Met-tRNA(Met) + 20 Phe-tRNA(Phe) + 22 Pro-tRNA(Pro) + 35 Ser-tRNA(Ser) + 22 Thr-tRNA(Thr) + 5 Trp-tRNA(Trp) + 14 Tyr-tRNA(Tyr) + 35 Val-tRNA(Val) -> 2010 H+ + 2010 phosphate + 1005 ADP + 1005 GDP + 32 tRNA(Ala) + 24 tRNA(Arg) + 32 tRNA(Asn) + 35 tRNA(Asp) + 8 tRNA(Cys) + 13 tRNA(Gln) + 22 tRNA(Glu) + 25 tRNA(Gly) + 12 tRNA(His) + 51 tRNA(Ile) + 48 tRNA(Leu) + 34 tRNA(Lys) + 13 tRNA(Met) + 20 tRNA(Phe) + 22 tRNA(Pro) + 35 tRNA(Ser) + 22 tRNA(Thr) + 5 tRNA(Trp) + 14 tRNA(Tyr) + 35 tRNA(Val) + YNR012W_peptide in the cytoplasm. r_YNR012W_peptide_translation, no gene assigned.
- 3582 H2O + 1791 ATP + 1791 GTP + 56 Ala-tRNA(Ala) + 25 Arg-tRNA(Arg) + 55 Asn-tRNA(Asn) + 35 Asp-tRNA(Asp) + 10 Cys-tRNA(Cys) + 41 Gln-tRNA(Gln) + 30 Glu-tRNA(Glu) + 37 Gly-tRNA(Gly) + 20 His-tRNA(His) + 76 Ile-tRNA(Ile) + 105 Leu-tRNA(Leu) + 43 Lys-tRNA(Lys) + 31 Met-tRNA(Met) + 47 Phe-tRNA(Phe) + 42 Pro-tRNA(Pro) + 97 Ser-tRNA(Ser) + 57 Thr-tRNA(Thr) + 13 Trp-tRNA(Trp) + 20 Tyr-tRNA(Tyr) + 55 Val-tRNA(Val) -> 3582 H+ + 3582 phosphate + 1791 ADP + 1791 GDP + 56 tRNA(Ala) + 25 tRNA(Arg) + 55 tRNA(Asn) + 35 tRNA(Asp) + 10 tRNA(Cys) + 41 tRNA(Gln) + 30 tRNA(Glu) + 37 tRNA(Gly) + 20 tRNA(His) + 76 tRNA(Ile) + 105 tRNA(Leu) + 43 tRNA(Lys) + 31 tRNA(Met) + 47 tRNA(Phe) + 42 tRNA(Pro) + 97 tRNA(Ser) + 57 tRNA(Thr) + 13 tRNA(Trp) + 20 tRNA(Tyr) + 55 tRNA(Val) + YNR013C_peptide in the cytoplasm. r_YNR013C_peptide_translation, no gene assigned.
- 8938 H2O + 4469 ATP + 4469 GTP + 157 Ala-tRNA(Ala) + 122 Arg-tRNA(Arg) + 102 Asn-tRNA(Asn) + 123 Asp-tRNA(Asp) + 12 Cys-tRNA(Cys) + 80 Gln-tRNA(Gln) + 173 Glu-tRNA(Glu) + 149 Gly-tRNA(Gly) + 53 His-tRNA(His) + 161 Ile-tRNA(Ile) + 199 Leu-tRNA(Leu) + 137 Lys-tRNA(Lys) + 51 Met-tRNA(Met) + 92 Phe-tRNA(Phe) + 105 Pro-tRNA(Pro) + 156 Ser-tRNA(Ser) + 113 Thr-tRNA(Thr) + 24 Trp-tRNA(Trp) + 68 Tyr-tRNA(Tyr) + 157 Val-tRNA(Val) -> 8938 H+ + 8938 phosphate + 4469 ADP + 4469 GDP + 157 tRNA(Ala) + 122 tRNA(Arg) + 102 tRNA(Asn) + 123 tRNA(Asp) + 12 tRNA(Cys) + 80 tRNA(Gln) + 173 tRNA(Glu) + 149 tRNA(Gly) + 53 tRNA(His) + 161 tRNA(Ile) + 199 tRNA(Leu) + 137 tRNA(Lys) + 51 tRNA(Met) + 92 tRNA(Phe) + 105 tRNA(Pro) + 156 tRNA(Ser) + 113 tRNA(Thr) + 24 tRNA(Trp) + 68 tRNA(Tyr) + 157 tRNA(Val) + YNR016C_peptide in the cytoplasm. r_YNR016C_peptide_translation, no gene assigned.
- 2574 H2O + 1287 ATP + 1287 GTP + 37 Ala-tRNA(Ala) + 22 Arg-tRNA(Arg) + 28 Asn-tRNA(Asn) + 29 Asp-tRNA(Asp) + 8 Cys-tRNA(Cys) + 16 Gln-tRNA(Gln) + 33 Glu-tRNA(Glu) + 31 Gly-tRNA(Gly) + 14 His-tRNA(His) + 45 Ile-tRNA(Ile) + 64 Leu-tRNA(Leu) + 41 Lys-tRNA(Lys) + 26 Met-tRNA(Met) + 50 Phe-tRNA(Phe) + 17 Pro-tRNA(Pro) + 51 Ser-tRNA(Ser) + 45 Thr-tRNA(Thr) + 16 Trp-tRNA(Trp) + 28 Tyr-tRNA(Tyr) + 42 Val-tRNA(Val) -> 2574 H+ + 2574 phosphate + 1287 ADP + 1287 GDP + 37 tRNA(Ala) + 22 tRNA(Arg) + 28 tRNA(Asn) + 29 tRNA(Asp) + 8 tRNA(Cys) + 16 tRNA(Gln) + 33 tRNA(Glu) + 31 tRNA(Gly) + 14 tRNA(His) + 45 tRNA(Ile) + 64 tRNA(Leu) + 41 tRNA(Lys) + 26 tRNA(Met) + 50 tRNA(Phe) + 17 tRNA(Pro) + 51 tRNA(Ser) + 45 tRNA(Thr) + 16 tRNA(Trp) + 28 tRNA(Tyr) + 42 tRNA(Val) + YNR019W_peptide in the cytoplasm. r_YNR019W_peptide_translation, no gene assigned.
- 1274 H2O + 637 ATP + 637 GTP + 16 Ala-tRNA(Ala) + 11 Arg-tRNA(Arg) + 11 Asn-tRNA(Asn) + 21 Asp-tRNA(Asp) + 6 Cys-tRNA(Cys) + 16 Gln-tRNA(Gln) + 14 Glu-tRNA(Glu) + 21 Gly-tRNA(Gly) + 6 His-tRNA(His) + 25 Ile-tRNA(Ile) + 38 Leu-tRNA(Leu) + 22 Lys-tRNA(Lys) + 5 Met-tRNA(Met) + 14 Phe-tRNA(Phe) + 9 Pro-tRNA(Pro) + 26 Ser-tRNA(Ser) + 18 Thr-tRNA(Thr) + 3 Trp-tRNA(Trp) + 11 Tyr-tRNA(Tyr) + 25 Val-tRNA(Val) -> 1274 H+ + 1274 phosphate + 637 ADP + 637 GDP + 16 tRNA(Ala) + 11 tRNA(Arg) + 11 tRNA(Asn) + 21 tRNA(Asp) + 6 tRNA(Cys) + 16 tRNA(Gln) + 14 tRNA(Glu) + 21 tRNA(Gly) + 6 tRNA(His) + 25 tRNA(Ile) + 38 tRNA(Leu) + 22 tRNA(Lys) + 5 tRNA(Met) + 14 tRNA(Phe) + 9 tRNA(Pro) + 26 tRNA(Ser) + 18 tRNA(Thr) + 3 tRNA(Trp) + 11 tRNA(Tyr) + 25 tRNA(Val) + YNR027W_peptide in the cytoplasm. r_YNR027W_peptide_translation, no gene assigned.
- 2210 H2O + 1105 ATP + 1105 GTP + 31 Ala-tRNA(Ala) + 13 Arg-tRNA(Arg) + 24 Asn-tRNA(Asn) + 21 Asp-tRNA(Asp) + 4 Cys-tRNA(Cys) + 13 Gln-tRNA(Gln) + 24 Glu-tRNA(Glu) + 27 Gly-tRNA(Gly) + 11 His-tRNA(His) + 47 Ile-tRNA(Ile) + 65 Leu-tRNA(Leu) + 30 Lys-tRNA(Lys) + 18 Met-tRNA(Met) + 45 Phe-tRNA(Phe) + 23 Pro-tRNA(Pro) + 38 Ser-tRNA(Ser) + 42 Thr-tRNA(Thr) + 10 Trp-tRNA(Trp) + 23 Tyr-tRNA(Tyr) + 43 Val-tRNA(Val) -> 2210 H+ + 2210 phosphate + 1105 ADP + 1105 GDP + 31 tRNA(Ala) + 13 tRNA(Arg) + 24 tRNA(Asn) + 21 tRNA(Asp) + 4 tRNA(Cys) + 13 tRNA(Gln) + 24 tRNA(Glu) + 27 tRNA(Gly) + 11 tRNA(His) + 47 tRNA(Ile) + 65 tRNA(Leu) + 30 tRNA(Lys) + 18 tRNA(Met) + 45 tRNA(Phe) + 23 tRNA(Pro) + 38 tRNA(Ser) + 42 tRNA(Thr) + 10 tRNA(Trp) + 23 tRNA(Tyr) + 43 tRNA(Val) + YNR030W_peptide in the cytoplasm. r_YNR030W_peptide_translation, no gene assigned.